Purine synthesis in Escherichia coli 2756500
Subsystem of AGORA2 Escherichia coli 2756500, a genome-scale metabolic model of Escherichia coli 2756500, version 2.01. It holds 13 reactions and 13 genes.

- N6-(1,2-Dicarboxyethyl)-AMP <=> AMP + Fumarate in the cytosol. adenylsuccinate lyase (EC 4.3.2.2), encoded by (WP_000423750.1 or EC2756500_RS07495) or (WP_000423750.1 or EC2756500_RS07495). Rhea 16856; KEGG R01083; MetaNetX MNXR95493.
- (S)-2-[5-Amino-1-(5-phospho-D-ribosyl)imidazole-4-carboxamido]succinate <=> 5-Amino-1-(5-Phospho-D-ribosyl)imidazole-4-carboxamide + Fumarate in the cytosol. adenylosuccinate lyase (EC 4.3.2.2), encoded by (EC2756500_RS07495 or WP_000423750.1) or (EC2756500_RS07495 or WP_000423750.1). MetaNetX MNXR95494.
- 10-Formyltetrahydrofolate + 5-Amino-1-(5-Phospho-D-ribosyl)imidazole-4-carboxamide <=> 5-Formamido-1-(5-phospho-D-ribosyl)imidazole-4-carboxamide + 5,6,7,8-Tetrahydrofolate in the cytosol. Phosphoribosylaminoimidazolecarboxamide Formyltransferase (EC 2.1.2.3), encoded by 1116012.3.4736_12.peg. Rhea 22195; KEGG R04560; MetaNetX MNXR95639.
- H2O + IMP <=> 5-Formamido-1-(5-phospho-D-ribosyl)imidazole-4-carboxamide in the cytosol. IMP Cyclohydrolase (EC 2.1.2.3, 3.5.4.10), encoded by 1116012.3.4736_12.peg. Rhea 18448; KEGG R01127; MetaNetX MNXR100783.
- L-glutamine + H2O + 5-Phospho-alpha-D-ribose 1-diphosphate => L-glutamate + Diphosphate + 5-Phospho-beta-D-ribosylamine in the cytosol. Glutamine Phosphoribosyldiphosphate Amidotransferase (EC 2.4.2.14), encoded by 1116012.3.2694.peg. Rhea 14908; KEGG R01072; MetaNetX MNXR100287.
- ATP + Glycine + 5-Phospho-beta-D-ribosylamine => ADP + N1-(5-Phospho-D-ribosyl)glycinamide + H+ + phosphate in the cytosol. phosphoribosylglycinamide synthetase (EC 6.3.4.13), encoded by 1116012.3.4735.peg. MetaNetX MNXR69784.
- 10-Formyltetrahydrofolate + N1-(5-Phospho-D-ribosyl)glycinamide => N2-Formyl-N1-(5-phospho-D-ribosyl)glycinamide + H+ + 5,6,7,8-Tetrahydrofolate in the cytosol. phosphoribosylglycinamide formyltransferase, irreversible (EC 2.1.2.2), encoded by 1116012.3.2284_4.peg or 1116012.3.2972_3.peg. MetaNetX MNXR2551.
- ATP + N2-Formyl-N1-(5-phospho-D-ribosyl)glycinamide + L-glutamine + H2O => ADP + 2-(Formamido)-N1-(5-phospho-D-ribosyl)acetamidine + L-glutamate + H+ + phosphate in the cytosol. Phosphoribosylformylglycinamidine Synthase (EC 6.3.5.3), encoded by 1116012.3.3033_5_6.peg or 1116012.3.3033_5_6.peg. MetaNetX MNXR103165.
- ATP + 2-(Formamido)-N1-(5-phospho-D-ribosyl)acetamidine => ADP + 5-amino-1-(5-phospho-D-ribosyl)imidazole + 2 H+ + phosphate in the cytosol. phosphoribosylaminoimidazole synthase (EC 6.3.3.1), encoded by 1116012.3.2971_8.peg. MetaNetX MNXR103157.
- 5-amino-1-(5-phospho-D-ribosyl)imidazole + ATP + Bicarbonate => 5-amino-1-(5-phospho-D-ribosyl)imidazole-4-carboxylate + ADP + H+ + phosphate in the cytosol. Phosphoribosylaminoimidazole carboxylase (EC 4.1.1.21), encoded by 1116012.3.803_9.peg. MetaNetX MNXR79878.
- 5-amino-1-(5-phospho-D-ribosyl)imidazole-4-carboxylate + L-aspartate + ATP => (S)-2-[5-Amino-1-(5-phospho-D-ribosyl)imidazole-4-carboxamido]succinate + ADP + H+ + phosphate in the cytosol. phosphoribosylaminoimidazolesuccinocarboxamide synthase (EC 6.3.2.6), encoded by 1116012.3.2945_10.peg. MetaNetX MNXR103158.
- ATP + Formate + N1-(5-Phospho-D-ribosyl)glycinamide => ADP + N2-Formyl-N1-(5-phospho-D-ribosyl)glycinamide + H+ + phosphate in the cytosol. GAR transformylase-T (EC 2.1.2.-), encoded by EC2756500_RS11650. MetaNetX MNXR2552.
- ATP + Inosine => ADP + H+ + IMP in the cytosol. Insosine Kinase (EC 2.7.1.73), encoded by EC2756500_RS03855. Rhea 21143; KEGG R01131; MetaNetX MNXR100845.

Genes: WP_000423750.1, EC2756500_RS07495, 1116012.3.4736_12.peg, 1116012.3.803_9.peg, 1116012.3.2284_4.peg, 1116012.3.2972_3.peg, EC2756500_RS11650, 1116012.3.2694.peg, EC2756500_RS03855, 1116012.3.4735.peg, 1116012.3.2971_8.peg, 1116012.3.2945_10.peg, 1116012.3.3033_5_6.peg